Lysine biosynthesis - Flavobacterium psychrophilum JIP02/86
KEGG pathway fps00300
Organism: Flavobacterium psychrophilum JIP02/86 (Prokaryotes > Bacteria > Bacteroidota > Flavobacterium)
The steps and any description are KEGG's general ones. This genome's genes are matched to them by orthology.
Class: Metabolism > Amino acid metabolism

Lysine biosynthesis, succinyl-DAP pathway, aspartate => lysine (module M00016, partly present)
(1) L-Aspartate => 4-Phospho-L-aspartate. ATP + L-Aspartate <=> ADP + 4-Phospho-L-aspartate (R00480, EC 2.7.2.4). Catalysed by aspartate kinase: lysC (FP0302); bifunctional aspartokinase / homoserine dehydrogenase 1: FP0255.
(2) 4-Phospho-L-aspartate => L-Aspartate 4-semialdehyde. L-Aspartate 4-semialdehyde + Orthophosphate + NADP+ <=> 4-Phospho-L-aspartate + NADPH + H+ (R02291, EC 1.2.1.11). Catalysed by aspartate-semialdehyde dehydrogenase: asd (FP0524).
(3) L-Aspartate 4-semialdehyde => (2S,4S)-4-Hydroxy-2,3,4,5-tetrahydrodipicolinate. L-Aspartate 4-semialdehyde + Pyruvate <=> (2S,4S)-4-Hydroxy-2,3,4,5-tetrahydrodipicolinate + H2O (R10147, EC 4.3.3.7). Catalysed by 4-hydroxy-tetrahydrodipicolinate synthase: dapA (FP1836).
(4) (2S,4S)-4-Hydroxy-2,3,4,5-tetrahydrodipicolinate => 2,3,4,5-Tetrahydrodipicolinate. 2,3,4,5-Tetrahydrodipicolinate + NAD+ + H2O <=> (2S,4S)-4-Hydroxy-2,3,4,5-tetrahydrodipicolinate + NADH + H+ (R04198, EC 1.17.1.8). Catalysed by 4-hydroxy-tetrahydrodipicolinate reductase: dapB (FP1128). Alternatively: 2,3,4,5-Tetrahydrodipicolinate + NADP+ + H2O <=> (2S,4S)-4-Hydroxy-2,3,4,5-tetrahydrodipicolinate + NADPH + H+ (R04199, EC 1.17.1.8). Catalysed by 4-hydroxy-tetrahydrodipicolinate reductase: dapB.
(5) 2,3,4,5-Tetrahydrodipicolinate => N-Succinyl-2-L-amino-6-oxoheptanedioate. Succinyl-CoA + 2,3,4,5-Tetrahydrodipicolinate + H2O <=> CoA + N-Succinyl-2-L-amino-6-oxoheptanedioate (R04365, EC 2.3.1.117). Catalysed by 2,3,4,5-tetrahydropyridine-2,6-dicarboxylate N-succinyltransferase: dapD (FP1628).
(6) N-Succinyl-2-L-amino-6-oxoheptanedioate <=> N-Succinyl-LL-2,6-diaminoheptanedioate. N-Succinyl-LL-2,6-diaminoheptanedioate + 2-Oxoglutarate <=> N-Succinyl-2-L-amino-6-oxoheptanedioate + L-Glutamate (R04475, EC 2.6.1.17). Catalysed by acetylornithine/N-succinyldiaminopimelate aminotransferase: argD (FP1771).
(7) N-Succinyl-LL-2,6-diaminoheptanedioate => LL-2,6-Diaminoheptanedioate. Reaction R02734. No gene is listed for this step.
(8) LL-2,6-Diaminoheptanedioate <=> meso-2,6-Diaminoheptanedioate (R02735, EC 5.1.1.7). Catalysed by diaminopimelate epimerase: dapF (FP1215).
(9) meso-2,6-Diaminoheptanedioate => L-Lysine. Reaction R00451. No gene is listed for this step.

Further reactions
  2,3,4,5-Tetrahydrodipicolinate <=> LL-2,6-Diaminoheptanedioate. LL-2,6-Diaminoheptanedioate + 2-Oxoglutarate <=> 2,3,4,5-Tetrahydrodipicolinate + L-Glutamate + H2O (R07613, EC 2.6.1.83). Catalysed by LL-diaminopimelate aminotransferase: aspC3 (FP0250).
  meso-2,6-Diaminoheptanedioate => UDP-N-acetylmuramoyl-L-alanyl-gamma-D-glutamyl-meso-2,6-diaminopimelate. ATP + UDP-N-acetylmuramoyl-L-alanyl-D-glutamate + meso-2,6-Diaminoheptanedioate <=> ADP + Orthophosphate + UDP-N-acetylmuramoyl-L-alanyl-gamma-D-glutamyl-meso-2,6-diaminopimelate (R02788, EC 6.3.2.13). Catalysed by UDP-N-acetylmuramoyl-L-alanyl-D-glutamate--2,6-diaminopimelate ligase: murE (FP2061).
  UDP-N-acetylmuramoyl-L-alanyl-gamma-D-glutamyl-meso-2,6-diaminopimelate => UDP-N-acetylmuramoyl-L-alanyl-D-glutamyl-6-carboxy-L-lysyl-D-alanyl-D-alanine. ATP + UDP-N-acetylmuramoyl-L-alanyl-gamma-D-glutamyl-meso-2,6-diaminopimelate + D-Alanyl-D-alanine <=> ADP + Orthophosphate + UDP-N-acetylmuramoyl-L-alanyl-D-glutamyl-6-carboxy-L-lysyl-D-alanyl-D-alanine (R04617, EC 6.3.2.10). Catalysed by Alr-MurF fusion protein: mur_alr (FP1064); UDP-N-acetylmuramoyl-tripeptide--D-alanyl-D-alanine ligase: murF (FP1390).
  L-Homoserine <=> L-Aspartate 4-semialdehyde. L-Homoserine + NAD+ <=> L-Aspartate 4-semialdehyde + NADH + H+ (R01773, EC 1.1.1.3). Catalysed by bifunctional aspartokinase / homoserine dehydrogenase 1: FP0255.
  L-Homoserine <=> L-Aspartate 4-semialdehyde. L-Homoserine + NADP+ <=> L-Aspartate 4-semialdehyde + NADPH + H+ (R01775, EC 1.1.1.3). Catalysed by bifunctional aspartokinase / homoserine dehydrogenase 1: FP0255.
